# Degradation of aromatic compounds - Alkaliphilus oremlandii
KEGG pathway aoe01220
Organism: Alkaliphilus oremlandii (Prokaryotes > Bacteria > Clostridia > Alkaliphilus)
The steps and any description are KEGG's general ones. This genome's genes are matched to them by orthology.
Class: Pathway map

Microorganisms are known to be capable of degrading diverse chemical substances including man-made chemicals in the environment that are mostly aromatic compounds. This diagram illustrates combination patterns of reaction modules for biodegradation of aromatic compounds, consisting of three main types of ring dihydroxylation modules, followed by meta- or ortho-cleavage modules, together with an optional preprocessing module for converting methyl group to carboxyl group on the aromatic ring.

Reactions
Phenol => 4-Hydroxybenzoate. 4-Hydroxybenzoate <=> Phenol + CO2 (R01238, EC 4.1.1.61). Catalysed by flavin prenyltransferase: Clos_0364.
